One subsystem of Lactobacillus fermentum NB-22 (Tjmoutinho/Lactobacillus), a genome-scale metabolic model of Limosilactobacillus fermentum: 42 reactions and 42 genes.
The model file names no subsystems; reactions are grouped by the subsystem or pathway that their identifiers have in BiGG, VMH, KEGG or MetaCyc, so a group may be only a fragment of its pathway.

reaction | equation | compartment | EC | gene rule | PMID
ATP:CMP phosphotransferase | ATP + CMP + H+ ⇌ ADP + CDP | cytosol | 2.7.4.14, 2.7.4.25 | 1408443_._3_._peg_._1328 | -
2'-Deoxycytidine diphosphate:oxidized-thioredoxin 2'-oxidoreductase | CDP + trdrd → H2O + dCDP + trdox | cytosol | 1.17.4.1 | (1408443_._3_._peg_._352 or 1408443_._3_._peg_._888) and (1408443_._3_._peg_._445 or 1408443_._3_._peg_._889) and (1408443_._3_._peg_._446 or 1408443_._3_._peg_._890 or 1408443_._3_._peg_._891) | -
ATP:dCDP phosphotransferase | ATP + dCDP ⇌ ADP + dCTP | cytosol | 2.7.4.6 | 1408443_._3_._peg_._859 | -
ATP:dCMP phosphotransferase | ATP + H+ + dCMP ⇌ ADP + dCDP | cytosol | 2.7.4.14, 2.7.4.25 | 1408443_._3_._peg_._1328 | -
NADPH:oxidized-thioredoxin oxidoreductase | NADPH + H+ + trdox ⇌ NADP + trdrd | cytosol | 1.6.4.5, 1.8.1.9 | 1408443_._3_._peg_._168 or 1408443_._3_._peg_._707 | -
2'-Deoxyuridine 5'-triphosphate:oxydized-thioredoxin 2'-oxidoreductase | CTP + trdrd → H2O + dCTP + trdox | cytosol | 1.17.4.2 | 1408443_._3_._peg_._1202 | -
2'-Deoxyuridine 5'-triphosphate:oxydized-thioredoxin 2'-oxidoreductase | UTP + trdrd → H2O + dUTP + trdox | cytosol | 1.17.4.2 | 1408443_._3_._peg_._1202 | -
ATP:dUDP phosphotransferase | ATP + dUDP ⇌ ADP + dUTP | cytosol | 2.7.4.6 | 1408443_._3_._peg_._859 | -
dUTP nucleotidohydrolase | H2O + dUTP → PPi + 2 H+ + dUMP | cytosol | 3.6.1.19, 3.6.1.23 | 1408443_._3_._peg_._468 or 1408443_._3_._peg_._1063 | -
ATP:deoxyuridine 5'-phosphotransferase | ATP + Deoxyuridine ⇌ ADP + H+ + dUMP | cytosol | 2.7.1.21 | 1408443_._3_._peg_._207 | -
ATP:dUMP phosphotransferase | ATP + H+ + dUMP ⇌ ADP + dUDP | cytosol | 2.7.4.4, 2.7.4.9 | 1408443_._3_._peg_._1755 | -
5,10-Methylenetetrahydrofolate:dUMP C-methyltransferase | 5-10-Methylenetetrahydrofolate + dUMP → dTMP + Dihydrofolate | cytosol | 2.1.1.45 | 1408443_._3_._peg_._1320 | -
ATP:thymidine 5'-phosphotransferase | ATP + Thymidine ⇌ ADP + H+ + dTMP | cytosol | 2.7.1.21 | 1408443_._3_._peg_._207 | -
ATP:dTMP phosphotransferase | ATP + H+ + dTMP ⇌ ADP + dTDP | cytosol | 2.7.4.12, 2.7.4.13, 2.7.4.9 | 1408443_._3_._peg_._438 | -
ATP:dTDP phosphotransferase | ATP + dTDP ⇌ ADP + TTP | cytosol | 2.7.4.6 | 1408443_._3_._peg_._859 | -
2'-Deoxyuridine 5'-diphosphate:oxidized-thioredoxin 2'-oxidoreductase | UDP + trdrd → H2O + dUDP + trdox | cytosol | 1.17.4.1 | (1408443_._3_._peg_._352 or 1408443_._3_._peg_._888) and (1408443_._3_._peg_._445 or 1408443_._3_._peg_._889) and (1408443_._3_._peg_._446 or 1408443_._3_._peg_._890 or 1408443_._3_._peg_._891) | -
ATP:CDP phosphotransferase | ATP + CDP ⇌ ADP + CTP | cytosol | 2.7.4.6 | 1408443_._3_._peg_._859 | -
UTP:ammonia ligase(ADP-forming) | ATP + NH3 + UTP ⇌ ADP + Phosphate + CTP + 2 H+ | cytosol | 6.3.4.2 | 1408443_._3_._peg_._297 or 1408443_._3_._peg_._1374 | -
Cytosine aminohydrolase | H2O + H+ + Cytosine → NH3 + Uracil | cytosol | 3.5.4.1 | 1408443_._3_._peg_._1295 | -
5,6-Dihydrouracil:NAD+ oxidoreductase | NAD + Hydrouracil ⇌ NADH + H+ + Uracil | cytosol | 1.3.1.1 | 1408443_._3_._peg_._774 or 1408443_._3_._peg_._775 | -
uracil hydro-lyase (adding D-ribose 5-phosphate;pseudouridine-5'-phosphate-forming) | Uracil + ribose-5-phosphate → H2O + Pseudouridine 5'-phosphate | cytosol | 3.2.-.-, 4.2.1.70 | 1408443_._3_._peg_._1146 and 1408443_._3_._peg_._1333 | -
UMP:diphosphate phospho-alpha-D-ribosyltransferase | Uracil + PRPP → PPi + H+ + UMP | cytosol | 2.4.2.9 | 1408443_._3_._peg_._212 and 1408443_._3_._peg_._327 | -
GTP:uridine 5'-phosphotransferase | GTP + Uridine ⇌ GDP + H+ + UMP | cytosol | 2.7.1.48 | 1408443_._3_._peg_._1671 | -
ATP:UMP phosphotransferase | ATP + H+ + UMP ⇌ ADP + UDP | cytosol | 2.7.4.14, 2.7.4.22, 2.7.4.4 | 1408443_._3_._peg_._1024 or 1408443_._3_._peg_._1755 | -
ATP:uridine 5'-phosphotransferase | ATP + Uridine ⇌ ADP + H+ + UMP | cytosol | 2.7.1.48 | 1408443_._3_._peg_._1671 | -
ITP:uridine 5'-phosphotransferase | ITP + Uridine ⇌ H+ + IDP + UMP | cytosol | 2.7.1.48 | 1408443_._3_._peg_._1671 | -
ITP:cytidine 5'-phosphotransferase | ITP + Cytidine ⇌ CMP + H+ + IDP | cytosol | 2.7.1.48 | 1408443_._3_._peg_._1328 | -
dCMP aminohydrolase | H2O + H+ + dCMP → NH3 + dUMP | cytosol | 3.5.4.12 | 1408443_._3_._peg_._1454 | -
Orotidine-5'-phosphate:diphosphate phospho-alpha-D-ribosyl-transferase | PRPP + Orotate → PPi + H+ + Orotidylic acid | cytosol | 2.4.2.10 | 1408443_._3_._peg_._329 or 1408443_._3_._peg_._1135 | -
orotidine-5'-phosphate carboxy-lyase (UMP-forming) | H+ + Orotidylic acid → CO2 + UMP | cytosol | 4.1.1.23 | 1408443_._3_._peg_._328 | -
(S)-Dihydroorotate amidohydrolase | H2O + S-Dihydroorotate ⇌ H+ + N-Carbamoyl-L-aspartate | cytosol | 3.5.2.3 | 1408443_._3_._peg_._983 | -
GTP:cytidine 5'-phosphotransferase | GTP + Cytidine ⇌ GDP + CMP + H+ | cytosol | 2.7.1.-, 2.7.1.48 | 1408443_._3_._peg_._1671 | -
5-Methylcytosine aminohydrolase | H2O + H+ + 5-Methylcytosine → NH3 + Thymine | cytosol | 3.5.4.1 | 1408443_._3_._peg_._1295 | -
5,6-Dihydrothymine:NAD+ oxidoreductase | NAD + Dihydrothymine ⇌ NADH + H+ + Thymine | cytosol | 1.3.1.1 | 1408443_._3_._peg_._774 or 1408443_._3_._peg_._775 | -
hydrogen-carbonate:L-glutamine amido-ligase (ADP-forming, carbamate-phosphorylating) | H2O + 2 ATP + L-Glutamine + H2CO3 → 2 ADP + Phosphate + L-Glutamate + 2 H+ + Carbamoylphosphate | cytosol | 6.3.5.5 | (1408443_._3_._peg_._1144 or 1408443_._3_._peg_._1939 or 1408443_._3_._peg_._981) and (1408443_._3_._peg_._1145 or 1408443_._3_._peg_._1938 or 1408443_._3_._peg_._982) | -
Carbamoyl-phosphate:L-aspartate carbamoyltransferase | L-Aspartate + Carbamoylphosphate → Phosphate + H+ + N-Carbamoyl-L-aspartate | cytosol | 2.1.3.2 | 1408443_._3_._peg_._984 | -
ATP:cytidine 5'-phosphotransferase | ATP + Cytidine ⇌ ADP + CMP + H+ | cytosol | 2.7.1.-, 2.7.1.213, 2.7.1.48 | 1408443_._3_._peg_._1671 | -
Deoxycytidine aminohydrolase | H2O + H+ + Deoxycytidine → NH3 + Deoxyuridine | cytosol | 3.5.4.14, 3.5.4.5 | 1408443_._3_._peg_._1763 | -
Cytidine aminohydrolase | H2O + H+ + Cytidine → NH3 + Uridine | cytosol | 3.5.4.5 | 1408443_._3_._peg_._1763 | -
ATP:UDP phosphotransferase | ATP + UDP ⇌ ADP + UTP | cytosol | 2.7.4.6 | 1408443_._3_._peg_._859 | -
UTP:L-glutamine amido-ligase (ADP-forming) | H2O + ATP + L-Glutamine + UTP → ADP + Phosphate + L-Glutamate + CTP + 2 H+ | cytosol | 6.3.4.2 | 1408443_._3_._peg_._297 or 1408443_._3_._peg_._1374 | -
UTP:cytidine 5'-phosphotransferase | UTP + Cytidine ⇌ UDP + CMP + H+ | cytosol | 2.7.1.48 | 1408443_._3_._peg_._1671 | -

Genes: 1408443_._3_._peg_._1328, 1408443_._3_._peg_._859, 1408443_._3_._peg_._1202, 1408443_._3_._peg_._328, 1408443_._3_._peg_._1295, 1408443_._3_._peg_._1454, 1408443_._3_._peg_._329, 1408443_._3_._peg_._1135, 1408443_._3_._peg_._983, 1408443_._3_._peg_._1671, 1408443_._3_._peg_._207, 1408443_._3_._peg_._774, 1408443_._3_._peg_._775, 1408443_._3_._peg_._1146, 1408443_._3_._peg_._1333, 1408443_._3_._peg_._212, 1408443_._3_._peg_._327, 1408443_._3_._peg_._297, 1408443_._3_._peg_._1374, 1408443_._3_._peg_._984, 1408443_._3_._peg_._1144, 1408443_._3_._peg_._1939, 1408443_._3_._peg_._981, 1408443_._3_._peg_._1145, 1408443_._3_._peg_._1938, 1408443_._3_._peg_._982, 1408443_._3_._peg_._1755, 1408443_._3_._peg_._1763, 1408443_._3_._peg_._352, 1408443_._3_._peg_._888, 1408443_._3_._peg_._445, 1408443_._3_._peg_._889, 1408443_._3_._peg_._446, 1408443_._3_._peg_._890, 1408443_._3_._peg_._891, 1408443_._3_._peg_._1024, 1408443_._3_._peg_._468, 1408443_._3_._peg_._1063, 1408443_._3_._peg_._438, 1408443_._3_._peg_._168, 1408443_._3_._peg_._707, 1408443_._3_._peg_._1320

Subsystem: Pyrimidine metabolism